The Consensus Genome-Scale Metabolic Model of Yeast (hongzhonglu/digital_cell_course): Phenylalanine metabolism
Organism: Saccharomyces cerevisiae S288C
6 reactions and 11 genes.

1. aldehyde dehydrogenase (2-phenylethanol, NAD), EC 1.1.1.-, 1.1.1.1, 1.1.1.284
   H+ + NADH + phenylacetaldehyde -> 2-phenylethanol + NAD  (cytoplasm)
   Genes: ADH5 or SFA1 or ADH1
   Evidence: PMID 12702265

2. aldehyde dehydrogenase (2-phenylethanol, NAD), EC 1.1.1.1
   H+ + NADH + phenylacetaldehyde -> 2-phenylethanol + NAD  (mitochondrion)
   Genes: ADH4 or ADH3
   Evidence: PMID 12499363

3. aldehyde dehydrogenase (2-phenylethanol, NADP), EC 1.1.1.2
   H+ + NADPH + phenylacetaldehyde -> 2-phenylethanol + NADP(+)  (cytoplasm)
   Genes: ADH7 or ADH6
   Evidence: PMID 11742541, 12423374

4. aldehyde dehydrogenase (phenylacetaldehyde, NAD), EC 1.2.1.3
   H2O + NAD + phenylacetaldehyde -> 2 H+ + NADH + phenylacetic acid  (cytoplasm)
   Genes: ALD3 or ALD2
   Evidence: PMID 8801420

5. R06790
   H+ + phenylacetic acid -> 4-hydroxyphenyl acetate  (cytoplasm)
   Note: metabolites observed in metabolomics data (PR #156) | MetaNetX ID curated (PR #220)

6. D-phenylalanine N-acetyltransferase, EC 2.3.1.36
   acetyl-CoA + D-phenylalanine -> coenzyme A + N-acetyl-D-phenylalanine  (cytoplasm)
   Genes: HPA3 or HPA2
   Note: New rxns from databases curation (PR #304)

Genes: ADH5, SFA1, ADH1, ADH4, ADH3, ADH7, ADH6, ALD3, ALD2, HPA3, HPA2